One subsystem of Shewanella_baltica_A7_bc53_testmultiplegenomes (TheMEMOLab/SalmonMicrobialGenomeAtlas_SMGA), a genome-scale metabolic model of Shewanella baltica: 11 reactions and 9 genes.
The model file names no subsystems; reactions are grouped by the subsystem or pathway that their identifiers have in BiGG, VMH, KEGG or MetaCyc, so a group may be only a fragment of its pathway.

1. N Succinyl LL 2 6 diaminoheptanedioate amidohydrolase, EC 3.5.1.18
   H2O + N-Succinyl-LL-2,6-diaminoheptanedioate ⇌ Succinate + LL-2,6-Diaminoheptanedioate  (cytosol)
   Genes: Shewanella_baltica_A7_bc53__testmultiplegenomes.RAST.CDS.2262

2. LL 2 6 Diaminoheptanedioate 2 epimerase, EC 5.1.1.7
   LL-2,6-Diaminoheptanedioate ⇌ 26dap_M  (cytosol)
   Genes: Shewanella_baltica_A7_bc53__testmultiplegenomes.RAST.CDS.4438

3. meso 2 6 diaminoheptanedioate carboxy lyase L lysine forming, EC 4.1.1.20
   H+ + 26dap_M → CO2 + L-Lysine  (cytosol)
   Genes: Shewanella_baltica_A7_bc53__testmultiplegenomes.RAST.CDS.4439 or Shewanella_baltica_A7_bc53__testmultiplegenomes.RAST.CDS.4440

4. UDP N acetylmuramoyl L alanyl D glutamate L meso 2 6 diaminoheptanedioate gamma ligase ADP forming, EC 6.3.2.13
   ATP + 26dap_M + UDP-N-acetylmuramoyl-L-alanyl-D-glutamate → H+ + ADP + Phosphate + UDP-N-acetylmuramoyl-L-alanyl-D-gamma-glutamyl-meso-2,6-diaminopimelate  (cytosol)
   Genes: Shewanella_baltica_A7_bc53__testmultiplegenomes.RAST.CDS.445

5. UDP N acetylmuramoyl L alanyl D glutamyl meso 2 6 diaminoheptanedioate D alanyl D alanine ligaseADP forming, EC 6.3.2.10, 6.3.2.15
   ATP + D-Alanyl-D-alanine + UDP-N-acetylmuramoyl-L-alanyl-D-gamma-glutamyl-meso-2,6-diaminopimelate → H+ + ADP + Phosphate + UDP-N-acetylmuramoyl-L-alanyl-D-glutamyl-meso-2,6-diaminopimeloyl-D-alanyl-D-alanine  (cytosol)
   Genes: Shewanella_baltica_A7_bc53__testmultiplegenomes.RAST.CDS.446

6. R04336, EC 3.5.99.-
   l2a6o → H2O + H+ + 2,3,4,5-Tetrahydrodipicolinate  (cytosol)
   Genes: unknown gene

7. 2 3 4 5 Tetrahydrodipicolinate NADP plus oxidoreductase, EC 1.3.1.26
   NADP+ + 2,3,4,5-Tetrahydrodipicolinate ⇌ H+ + NADPH + 2,3-Dihydrodipicolinate  (cytosol)
   Genes: Shewanella_baltica_A7_bc53__testmultiplegenomes.RAST.CDS.1051

8. 2 3 4 5 tetrahydrodipicolinate NAD plus 4 oxidoreductase, EC 1.17.1.8
   H2O + NAD+ + 2,3,4,5-Tetrahydrodipicolinate ⇌ H+ + NADH + 2,3-Dihydrodipicolinate  (cytosol)
   Genes: Shewanella_baltica_A7_bc53__testmultiplegenomes.RAST.CDS.1051

9. 2 3 4 5 tetrahydrodipicolinate NADP plus 4 oxidoreductase
   H2O + NADP+ + 2,3,4,5-Tetrahydrodipicolinate ⇌ H+ + NADPH + 2,3-Dihydrodipicolinate  (cytosol)
   Genes: Shewanella_baltica_A7_bc53__testmultiplegenomes.RAST.CDS.1051

10. L aspartate 4 semialdehyde hydro lyase adding pyruvate and cyclizing 2S 4S 4 hydroxy 2 3 4 5 tetrahydrodipicolinate forming, EC 4.3.3.7
   Pyruvate + L-Aspartate 4-semialdehyde ⇌ H2O + H+ + 2,3-Dihydrodipicolinate  (cytosol)
   Genes: Shewanella_baltica_A7_bc53__testmultiplegenomes.RAST.CDS.1993

11. Succinyl CoA 2 3 4 5 tetrahydropyridine 2 6 dicarboxylate N succinyltransferase, EC 2.3.1.117
   H2O + Succinyl-CoA + 2,3,4,5-Tetrahydrodipicolinate → CoA + N-Succinyl-2-L-amino-6-oxoheptanedioate  (cytosol)
   Genes: Shewanella_baltica_A7_bc53__testmultiplegenomes.RAST.CDS.3273

Subsystem: Lysine biosynthesis